Fatty acid biosynthesis in Wolbachia endosymbiont of Onchocerca ochengi
Subsystem of KBase model GCF_000306885.1, a genome-scale metabolic model of Wolbachia endosymbiont of Onchocerca ochengi. It holds 28 reactions and 6 genes.
The model file names no subsystems; reactions are grouped by the subsystem or pathway that their identifiers have in BiGG, VMH, KEGG or MetaCyc, so a group may be only a fragment of its pathway.

reaction | equation | compartment | EC | gene rule | PMID
rxn06672_c0: biotin-carboxyl-carrier-protein:carbon-dioxide ligase (ADP-forming) | ATP + H2CO3 + Holo-[carboxylase] ⇌ ADP + Phosphate + H+ + Carboxybiotin-carboxyl-carrier protein | cytosol | 6.3.4.14 | WOO_RS03665 | -
rxn05324_c0: Dodecanoyl-[acyl-carrier protein]:malonyl-CoA C-acyltransferase(decarboxylating, oxoacyl- and enoyl-reducing) | NADH + 2 H+ + (2E)-Dodecenoyl-[acp] → NAD + Dodecanoyl-ACP | cytosol | 1.3.1.9, 2.3.1.86 | WOO_RS00790 | -
rxn05345_c0: dodecanoyl-[acyl-carrier-protein]:malonyl-[acyl-carrier-protein] C-acyltransferase (decarboxylating) | Dodecanoyl-ACP + Malonyl-acyl-carrierprotein- → CO2 + 3-oxotetradecanoyl-acp + ACP | cytosol | 2.3.1.179, 2.3.1.180, 2.3.1.41 | WOO_RS01635 and WOO_RS02670 | -
rxn05342_c0: (3R)-3-Hydroxytetradecanoyl-[acyl-carrier-protein]:NADP+ oxidoreductase | NADP + HMA ⇌ NADPH + 3-oxotetradecanoyl-acp | cytosol | 1.1.1.100, 2.3.1.85, 2.3.1.86 | WOO_RS02835 | -
rxn05458_c0: [Acyl-carrier-protein] acetyltransferase | CoA + H+ + hexadecanoyl-acp ⇌ Palmitoyl-CoA + ACP | cytosol | - | WOO_RS01350 | -
rxn05465_c0: Malonyl-CoA:[acyl-carrier-protein] S-malonyltransferase | H+ + Malonyl-CoA + ACP ⇌ CoA + Malonyl-acyl-carrierprotein- | cytosol | 2.3.1.39, 2.3.1.85, 2.3.1.86 | WOO_RS01350 | -
rxn05346_c0: butyryl-[acyl-carrier protein]:malonyl-[acyl-carrier-protein] C-acyltransferase (decarboxylating) | Butyryl-ACP + Malonyl-acyl-carrierprotein- → CO2 + 3-Oxohexanoyl-[acp] + ACP | cytosol | 2.3.1.179, 2.3.1.180, 2.3.1.41 | WOO_RS01635 and WOO_RS02670 | -
rxn05337_c0: (3R)-3-Hydroxyhexanoyl-[acyl-carrier-protein]:NADP+ oxidoreductase | NADP + D-3-Hydroxyhexanoyl-[acp] ⇌ NADPH + 3-Oxohexanoyl-[acp] | cytosol | 1.1.1.100, 2.3.1.85, 2.3.1.86 | WOO_RS02835 | -
rxn05349_c0: acetyl-CoA:[acyl-carrier-protein] S-acetyltransferase | Acetyl-CoA + ACP ⇌ CoA + Acetyl-ACP | cytosol | 2.3.1.179, 2.3.1.180, 2.3.1.38 | WOO_RS01635 and WOO_RS02670 | -
rxn05347_c0: Acyl-[acyl-carrier-protein]:malonyl-[acyl-carrier-protein] C-acyltransferase (decarboxylating) | Malonyl-acyl-carrierprotein- + Acetyl-ACP → CO2 + Acetoacetyl-ACP + ACP | cytosol | 2.3.1.179, 2.3.1.180, 2.3.1.41 | WOO_RS01635 and WOO_RS02670 | -
rxn05339_c0: (3R)-3-Hydroxybutanoyl-[acyl-carrier protein]:NADP+ oxidoreductase | NADP + (R)-3-Hydroxybutanoyl-[acyl-carrier protein] ⇌ NADPH + Acetoacetyl-ACP | cytosol | 1.1.1.100, 2.3.1.85, 2.3.1.86 | WOO_RS02835 | -
rxn09436_c0: fatty-acyl-ACP synthase (n-C14:0ACP), mitochondrial | H2O + 2 NADP + CO2 + Myristoyl-ACP + ACP → 2 NADPH + 2 H+ + Dodecanoyl-ACP + Malonyl-acyl-carrierprotein- | cytosol | - | - | -
rxn05350_c0: hexanoyl-[acyl-carrier protein]:malonyl-[acyl-carrier-protein] C-acyltransferase (decarboxylating) | H+ + Hexanoyl-ACP + Malonyl-acyl-carrierprotein- → CO2 + 3-oxooctanoyl-acp + ACP | cytosol | 2.3.1.179, 2.3.1.180, 2.3.1.41 | WOO_RS01635 and WOO_RS02670 | -
rxn05341_c0: (3R)-3-Hydroxyoctanoyl-[acyl-carrier-protein]:NADP+ oxidoreductase | NADP + (R)-3-Hydroxyoctanoyl-[acyl-carrier protein] ⇌ NADPH + H+ + 3-oxooctanoyl-acp | cytosol | 1.1.1.100, 2.3.1.85, 2.3.1.86 | WOO_RS02835 | -
rxn05348_c0: Decanoyl-[acyl-carrier protein]:malonyl-[acyl-carrier-protein] C-acyltransferase (decarboxylating) | Decanoyl-ACP + Malonyl-acyl-carrierprotein- → CO2 + 3-oxododecanoyl-acp + ACP | cytosol | 2.3.1.179, 2.3.1.180, 2.3.1.41 | WOO_RS01635 and WOO_RS02670 | -
rxn05340_c0: (3R)-3-Hydroxydodecanoyl-[acyl-carrier-protein]:NADP+ oxidoreductase | NADP + D-3-Hydroxydodecanoyl-[acp] ⇌ NADPH + 3-oxododecanoyl-acp | cytosol | 1.1.1.100, 2.3.1.85, 2.3.1.86 | WOO_RS02835 | -
rxn05344_c0: Tetradecanoyl-[acyl-carrier protein]:malonyl-[acyl-carrier-protein] C-acyltransferase (decarboxylating) | Myristoyl-ACP + Malonyl-acyl-carrierprotein- → CO2 + 3-oxohexadecanoyl-acp + ACP | cytosol | 2.3.1.179, 2.3.1.180, 2.3.1.41 | WOO_RS01635 and WOO_RS02670 | -
rxn05336_c0: (3R)-3-Hydroxypalmitoyl-[acyl-carrier-protein]:NADP+ oxidoreductase | NADP + R-3-hydroxypalmitoyl-acyl-carrierprotein- ⇌ NADPH + 3-oxohexadecanoyl-acp | cytosol | 1.1.1.100, 2.3.1.85, 2.3.1.86 | WOO_RS02835 | -
rxn05343_c0: Octanoyl-[acyl-carrier protein]:malonyl-[acyl-carrier-protein] C-acyltransferase (decarboxylating) | Octanoyl-ACP + Malonyl-acyl-carrierprotein- → CO2 + 3-oxodecanoyl-acp + ACP | cytosol | 2.3.1.179, 2.3.1.180, 2.3.1.41 | WOO_RS01635 and WOO_RS02670 | -
rxn05338_c0: (3R)-3-Hydroxydecanoyl-[acyl-carrier-protein]:NADP+ oxidoreductase | NADP + (R)-3-Hydroxydecanoyl-[acyl-carrier protein] ⇌ NADPH + H+ + 3-oxodecanoyl-acp | cytosol | 1.1.1.100, 2.3.1.85, 2.3.1.86 | WOO_RS02835 | -
rxn05327_c0: Decanoyl-[acyl-carrier protein]:malonyl-CoA C-acyltransferase(decarboxylating, oxoacyl- and enoyl-reducing) | NADH + 2 H+ + (2E)-Decenoyl-[acp] → NAD + Decanoyl-ACP | cytosol | 1.3.1.9, 2.3.1.86 | WOO_RS00790 | -
rxn05322_c0: Butyryl-[acyl-carrier protein]:malonyl-CoA C-acyltransferase(decarboxylating, oxoacyl- and enoyl-reducing) | NADH + 2 H+ + But-2-enoyl-[acyl-carrier protein] → NAD + Butyryl-ACP | cytosol | 1.3.1.9, 2.3.1.86 | WOO_RS00790 | -
rxn07579_c0: rxn07579 | NADH + H+ + (2E)-Octadecenoyl-[acp] ⇌ NAD + Stearoyl-[acyl-carrier protein] | cytosol | 1.3.1.-, 1.3.1.9 | WOO_RS00790 | -
rxn05325_c0: Octanoyl-[acyl-carrier protein]:malonyl-CoA C-acyltransferase(decarboxylating, oxoacyl- and enoyl-reducing) | NADH + H+ + (2E)-Octenoyl-[acp] → NAD + Octanoyl-ACP | cytosol | 1.3.1.9, 2.3.1.86 | WOO_RS00790 | -
rxn05328_c0: Hexadecanoyl-[acyl-carrier protein]:malonyl-CoA C-acyltransferase(decarboxylating, oxoacyl- and enoyl-reducing) | NADH + H+ + (2E)-Hexadecenoyl-[acp] → NAD + hexadecanoyl-acp | cytosol | 1.3.1.9, 2.3.1.86 | WOO_RS00790 | -
rxn05323_c0: Tetradecanoyl-[acyl-carrier protein]:malonyl-CoA C-acyltransferase(decarboxylating, oxoacyl- and enoyl-reducing) | NADH + 2 H+ + (2E)-Tetradecenoyl-[acp] → NAD + Myristoyl-ACP | cytosol | 1.3.1.9, 2.3.1.86 | WOO_RS00790 | -
rxn05326_c0: Hexanoyl-[acyl-carrier protein]:malonyl-CoA C-acyltransferase(decarboxylating, oxoacyl- and enoyl-reducing) | NADH + H+ + (2E)-Hexenoyl-[acp] → NAD + Hexanoyl-ACP | cytosol | 1.3.1.9, 2.3.1.86 | WOO_RS00790 | -
rxn09460_c0: Myristicoyl-CoA desaturase (n-C14:0CoA -> n-C14:1CoA) | 2 H2O + NADP + Tetradecenoyl-CoA → NADPH + O2 + 2 H+ + Myristoyl-CoA | cytosol | - | - | -

Genes: WOO_RS01635, WOO_RS02670, WOO_RS03665, WOO_RS00790, WOO_RS01350, WOO_RS02835